Fatty acid oxidation in Mus musculus (part 4 of 13)
Subsystem of Mus musculus (SchroederLabWSU/ecMMU1868-TPS), a genome-scale metabolic model of Mus musculus. It holds 2837 reactions and 84 genes.

reaction | equation | compartment | EC | gene rule | PMID
DMNONCOACRNCPT1 | L-Carnitine + 4,8 Dimethylnonanoyl Coenzyme A -> CoA + 4,8-Dimethylnonanoyl Carnitine | cytoplasm | - | - | -
DMNONCOACRNCPT1 (reversible) | CoA + 4,8-Dimethylnonanoyl Carnitine -> L-Carnitine + 4,8 Dimethylnonanoyl Coenzyme A | cytoplasm | - | - | -
Carnitine O-palmitoyltransferase | L-Carnitine + (8Z,11Z,14Z,17Z)-Eicosatetraenoyl Coenzyme A -> CoA + 8Z,11Z,14Z,17Z-Eicosatetraenoylcarnitine | cytoplasm | - | Cpt1b | -
Carnitine O-palmitoyltransferase (reversible) | CoA + 8Z,11Z,14Z,17Z-Eicosatetraenoylcarnitine -> L-Carnitine + (8Z,11Z,14Z,17Z)-Eicosatetraenoyl Coenzyme A | cytoplasm | - | Cpt1b | -
Carnitine O-palmitoyltransferase | L-Carnitine + (8Z,11Z,14Z,17Z)-Eicosatetraenoyl Coenzyme A -> CoA + 8Z,11Z,14Z,17Z-Eicosatetraenoylcarnitine | cytoplasm | - | Cpt1c | -
Carnitine O-palmitoyltransferase (reversible) | CoA + 8Z,11Z,14Z,17Z-Eicosatetraenoylcarnitine -> L-Carnitine + (8Z,11Z,14Z,17Z)-Eicosatetraenoyl Coenzyme A | cytoplasm | - | Cpt1c | -
Carnitine O-palmitoyltransferase | L-Carnitine + (8Z,11Z,14Z,17Z)-Eicosatetraenoyl Coenzyme A -> CoA + 8Z,11Z,14Z,17Z-Eicosatetraenoylcarnitine | cytoplasm | - | Cpt1a | -
Carnitine O-palmitoyltransferase (reversible) | CoA + 8Z,11Z,14Z,17Z-Eicosatetraenoylcarnitine -> L-Carnitine + (8Z,11Z,14Z,17Z)-Eicosatetraenoyl Coenzyme A | cytoplasm | - | Cpt1a | -
Carnitine O-palmitoyltransferase | L-Carnitine + (2E)-Octadecenoyl Coenzyme A -> CoA + Elaidic carnitine | cytoplasm | - | Cpt1b | -
Carnitine O-palmitoyltransferase (reversible) | CoA + Elaidic carnitine -> L-Carnitine + (2E)-Octadecenoyl Coenzyme A | cytoplasm | - | Cpt1b | -
Carnitine O-palmitoyltransferase | L-Carnitine + (2E)-Octadecenoyl Coenzyme A -> CoA + Elaidic carnitine | cytoplasm | - | Cpt1c | -
Carnitine O-palmitoyltransferase (reversible) | CoA + Elaidic carnitine -> L-Carnitine + (2E)-Octadecenoyl Coenzyme A | cytoplasm | - | Cpt1c | -
Carnitine O-palmitoyltransferase | L-Carnitine + (2E)-Octadecenoyl Coenzyme A -> CoA + Elaidic carnitine | cytoplasm | - | Cpt1a | -
Carnitine O-palmitoyltransferase (reversible) | CoA + Elaidic carnitine -> L-Carnitine + (2E)-Octadecenoyl Coenzyme A | cytoplasm | - | Cpt1a | -
Formation of Dodecanedioyl Carnitine | Dodecanedioyl Coenzyme A + L-Carnitine -> Dodecanedioyl Carnitine + CoA | cytoplasm | - | Cpt1a | -
Excretion of Dodecanedioyl Carnitine | Dodecanedioyl Carnitine [cytoplasm] -> Dodecanedioyl Carnitine [extracellular] | several | - | - | -
Transport of Dodecanedioyl Carnitine into Cytosol (reversible) | Dodecanedioyl Carnitine [cytoplasm] -> Dodecanedioyl Carnitine [peroxisome] | several | - | Slc25a20 | -
Transport of Dodecanedioyl Carnitine into Cytosol | Dodecanedioyl Carnitine [peroxisome] -> Dodecanedioyl Carnitine [cytoplasm] | several | - | Slc25a20 | -
Formation of Dodecanedioyl Carnitine (reversible) | Dodecanedioyl Carnitine + CoA -> Dodecanedioyl Coenzyme A + L-Carnitine | cytoplasm | - | Cpt1a | -
Formation of Dodecanedioyl Carnitine | Dodecanedioyl Coenzyme A + L-Carnitine -> Dodecanedioyl Carnitine + CoA | cytoplasm | - | Cpt1b | -
Formation of Dodecanedioyl Carnitine (reversible) | Dodecanedioyl Carnitine + CoA -> Dodecanedioyl Coenzyme A + L-Carnitine | cytoplasm | - | Cpt1b | -
Formation of Dodecanedioyl Carnitine | Dodecanedioyl Coenzyme A + L-Carnitine -> Dodecanedioyl Carnitine + CoA | cytoplasm | - | Cpt1c | -
Formation of Dodecanedioyl Carnitine (reversible) | Dodecanedioyl Carnitine + CoA -> Dodecanedioyl Coenzyme A + L-Carnitine | cytoplasm | - | Cpt1c | -
Malonylcoa->Malonylcarnitine | L-Carnitine + Malonyl Coenzyme A -> Malonyl Carnitine + CoA | cytoplasm | - | Cpt1b | -
Malonylcoa->Malonylcarnitine (reversible) | Malonyl Carnitine + CoA -> L-Carnitine + Malonyl Coenzyme A | cytoplasm | - | Cpt1b | -
Malonylcoa->Malonylcarnitine | L-Carnitine + Malonyl Coenzyme A -> Malonyl Carnitine + CoA | cytoplasm | - | Cpt1c | -
Malonylcoa->Malonylcarnitine (reversible) | Malonyl Carnitine + CoA -> L-Carnitine + Malonyl Coenzyme A | cytoplasm | - | Cpt1c | -
Succ->C4Dcc | L-Carnitine + Succinyl Coenzyme A -> Succinyl Carnitine + CoA | cytoplasm | - | Cpt1a | -
Transport of succinyl carnitine into cytosol (reversible) | Succinyl Carnitine [cytoplasm] -> Succinyl Carnitine [peroxisome] | several | - | Slc25a20 | -
Transport of succinyl carnitine into cytosol | Succinyl Carnitine [peroxisome] -> Succinyl Carnitine [cytoplasm] | several | - | Slc25a20 | -
Transport of succinyl carnitine into the extra cellular space | Succinyl Carnitine [cytoplasm] -> Succinyl Carnitine [extracellular] | several | - | - | -
Succ->C4Dcc (reversible) | Succinyl Carnitine + CoA -> L-Carnitine + Succinyl Coenzyme A | cytoplasm | - | Cpt1a | -
Succ->C4Dcc | L-Carnitine + Succinyl Coenzyme A -> Succinyl Carnitine + CoA | cytoplasm | - | Cpt1b | -
Succ->C4Dcc (reversible) | Succinyl Carnitine + CoA -> L-Carnitine + Succinyl Coenzyme A | cytoplasm | - | Cpt1b | -
Succ->C4Dcc | L-Carnitine + Succinyl Coenzyme A -> Succinyl Carnitine + CoA | cytoplasm | - | Cpt1c | -
Succ->C4Dcc (reversible) | Succinyl Carnitine + CoA -> L-Carnitine + Succinyl Coenzyme A | cytoplasm | - | Cpt1c | -
Production of Glutaryl Carnitine | L-Carnitine + Glutaryl Coenzyme A + H+ -> Glutaryl Carnitine + CoA | cytoplasm | - | Cpt1a | -
Transport of Glutaryl Carnitine into the Extra Cellular Fluid | Glutaryl Carnitine [cytoplasm] -> Glutaryl Carnitine [extracellular] | several | - | - | -
Production of Glutaryl Carnitine (reversible) | Glutaryl Carnitine + CoA -> L-Carnitine + Glutaryl Coenzyme A + H+ | cytoplasm | - | Cpt1a | -
Production of Glutaryl Carnitine | L-Carnitine + Glutaryl Coenzyme A + H+ -> Glutaryl Carnitine + CoA | cytoplasm | - | Cpt1b | -
Production of Glutaryl Carnitine (reversible) | Glutaryl Carnitine + CoA -> L-Carnitine + Glutaryl Coenzyme A + H+ | cytoplasm | - | Cpt1b | -
Production of Glutaryl Carnitine | L-Carnitine + Glutaryl Coenzyme A + H+ -> Glutaryl Carnitine + CoA | cytoplasm | - | Cpt1c | -
Production of Glutaryl Carnitine (reversible) | Glutaryl Carnitine + CoA -> L-Carnitine + Glutaryl Coenzyme A + H+ | cytoplasm | - | Cpt1c | -
(3-Hydroxyisovalerylcoa->3-Hydroxyisovalerylcarnitine) | 3-Hydroxyisovaleryl Coenzyme A + L-Carnitine -> 3-Hydroxy-Isovaleryl Carnitine + CoA | cytoplasm | - | Cpt1a | -
(3-Hydroxyisovalerylcoa->3-Hydroxyisovalerylcarnitine) (reversible) | 3-Hydroxy-Isovaleryl Carnitine + CoA -> 3-Hydroxyisovaleryl Coenzyme A + L-Carnitine | cytoplasm | - | Cpt1a | -
(3-Hydroxyisovalerylcoa->3-Hydroxyisovalerylcarnitine) | 3-Hydroxyisovaleryl Coenzyme A + L-Carnitine -> 3-Hydroxy-Isovaleryl Carnitine + CoA | cytoplasm | - | Cpt1b | -
(3-Hydroxyisovalerylcoa->3-Hydroxyisovalerylcarnitine) (reversible) | 3-Hydroxy-Isovaleryl Carnitine + CoA -> 3-Hydroxyisovaleryl Coenzyme A + L-Carnitine | cytoplasm | - | Cpt1b | -
(3-Hydroxyisovalerylcoa->3-Hydroxyisovalerylcarnitine) | 3-Hydroxyisovaleryl Coenzyme A + L-Carnitine -> 3-Hydroxy-Isovaleryl Carnitine + CoA | cytoplasm | - | Cpt1c | -
(3-Hydroxyisovalerylcoa->3-Hydroxyisovalerylcarnitine) (reversible) | 3-Hydroxy-Isovaleryl Carnitine + CoA -> 3-Hydroxyisovaleryl Coenzyme A + L-Carnitine | cytoplasm | - | Cpt1c | -
Transport of 3-Hydroxyisovalerylcoa from Mitochondria into the Cytosol (reversible) | 3-Hydroxyisovaleryl Coenzyme A [cytoplasm] -> 3-Hydroxyisovaleryl Coenzyme A [mitochondrion] | several | - | Dbi | -
Transport of 3-Hydroxyisovalerylcoa from Mitochondria into the Cytosol | 3-Hydroxyisovaleryl Coenzyme A [mitochondrion] -> 3-Hydroxyisovaleryl Coenzyme A [cytoplasm] | several | - | Dbi | -
Carnitine O-Palmitoyltransferase (reversible) | L-Carnitine + Lauroyl Coenzyme A -> Dodecanoylcarnitine + CoA | cytoplasm | - | Cpt1a | -
Carnitine O-Palmitoyltransferase | Dodecanoylcarnitine + CoA -> L-Carnitine + Lauroyl Coenzyme A | cytoplasm | - | Cpt1a | -
Carnitine O-Palmitoyltransferase (reversible) | L-Carnitine + Lauroyl Coenzyme A -> Dodecanoylcarnitine + CoA | cytoplasm | - | Cpt1c | -
Carnitine O-Palmitoyltransferase | Dodecanoylcarnitine + CoA -> L-Carnitine + Lauroyl Coenzyme A | cytoplasm | - | Cpt1c | -
Carnitine O-Palmitoyltransferase (reversible) | L-Carnitine + Lauroyl Coenzyme A -> Dodecanoylcarnitine + CoA | cytoplasm | - | Cpt1b | -
Carnitine O-Palmitoyltransferase | Dodecanoylcarnitine + CoA -> L-Carnitine + Lauroyl Coenzyme A | cytoplasm | - | Cpt1b | -
Carnitine O-Palmitoyltransferase (reversible) | L-Carnitine + Myristoyl Coenzyme A -> Tetradecanoylcarnitine + CoA | cytoplasm | - | Cpt1a | -
Carnitine O-Palmitoyltransferase | Tetradecanoylcarnitine + CoA -> L-Carnitine + Myristoyl Coenzyme A | cytoplasm | - | Cpt1a | -
Carnitine O-Palmitoyltransferase (reversible) | L-Carnitine + Myristoyl Coenzyme A -> Tetradecanoylcarnitine + CoA | cytoplasm | - | Cpt1c | -
Carnitine O-Palmitoyltransferase | Tetradecanoylcarnitine + CoA -> L-Carnitine + Myristoyl Coenzyme A | cytoplasm | - | Cpt1c | -
Carnitine O-Palmitoyltransferase (reversible) | L-Carnitine + Myristoyl Coenzyme A -> Tetradecanoylcarnitine + CoA | cytoplasm | - | Cpt1b | -
Carnitine O-Palmitoyltransferase | Tetradecanoylcarnitine + CoA -> L-Carnitine + Myristoyl Coenzyme A | cytoplasm | - | Cpt1b | -
Carnitine O-Palmitoyltransferase | 9E-Tetradecenoyl Coenzyme A + L-Carnitine + H+ + NADH -> CoA + NAD+ + Tetradecenoylcarnitine(5) | cytoplasm | - | Cpt1a | -
Carnitine O-Palmitoyltransferase (reversible) | CoA + NAD+ + Tetradecenoylcarnitine(5) -> 9E-Tetradecenoyl Coenzyme A + L-Carnitine + H+ + NADH | cytoplasm | - | Cpt1a | -
Palmitoyl Coenzyme A Hydrolase | 9E-Tetradecenoyl Coenzyme A + H2O -> CoA + H+ + 9E-Tetradecenoic Acid (N-C14:1) | cytoplasm | - | Acot7 | -
Palmitoyl Coenzyme A Hydrolase | 9E-Tetradecenoyl Coenzyme A + H2O -> CoA + H+ + 9E-Tetradecenoic Acid (N-C14:1) | cytoplasm | - | Acot2 | -
Palmitoyl Coenzyme A Hydrolase | 9E-Tetradecenoyl Coenzyme A + H2O -> CoA + H+ + 9E-Tetradecenoic Acid (N-C14:1) | cytoplasm | - | Baat | -
Palmitoyl Coenzyme A Hydrolase | 9E-Tetradecenoyl Coenzyme A + H2O -> CoA + H+ + 9E-Tetradecenoic Acid (N-C14:1) | cytoplasm | - | Acot4 | -
Palmitoyl Coenzyme A Hydrolase | 9E-Tetradecenoyl Coenzyme A + H2O -> CoA + H+ + 9E-Tetradecenoic Acid (N-C14:1) | cytoplasm | - | Acot3 | -
Palmitoyl Coenzyme A Hydrolase | 9E-Tetradecenoyl Coenzyme A + H2O -> CoA + H+ + 9E-Tetradecenoic Acid (N-C14:1) | cytoplasm | - | Acot6 | -
Carnitine O-Palmitoyltransferase | 9E-Tetradecenoyl Coenzyme A + L-Carnitine + H+ + NADH -> CoA + NAD+ + Tetradecenoylcarnitine(5) | cytoplasm | - | Cpt1c | -
Carnitine O-Palmitoyltransferase (reversible) | CoA + NAD+ + Tetradecenoylcarnitine(5) -> 9E-Tetradecenoyl Coenzyme A + L-Carnitine + H+ + NADH | cytoplasm | - | Cpt1c | -
Carnitine O-Palmitoyltransferase | 9E-Tetradecenoyl Coenzyme A + L-Carnitine + H+ + NADH -> CoA + NAD+ + Tetradecenoylcarnitine(5) | cytoplasm | - | Cpt1b | -
Carnitine O-Palmitoyltransferase (reversible) | CoA + NAD+ + Tetradecenoylcarnitine(5) -> 9E-Tetradecenoyl Coenzyme A + L-Carnitine + H+ + NADH | cytoplasm | - | Cpt1b | -
Carnitine O-Palmitoyltransferase | 5Z-Tetradecenoyl Coenzyme A + L-Carnitine -> Tetradecenoylcarnitine(9) + CoA | cytoplasm | - | Cpt1a | -
Carnitine O-Palmitoyltransferase (reversible) | Tetradecenoylcarnitine(9) + CoA -> 5Z-Tetradecenoyl Coenzyme A + L-Carnitine | cytoplasm | - | Cpt1a | -
Palmitoyl Coenzyme A Hydrolase | 5Z-Tetradecenoyl Coenzyme A + H2O -> 5Z-Tetradecenoic Acid + CoA + H+ | cytoplasm | - | Acot7 | -
Palmitoyl Coenzyme A Hydrolase | 5Z-Tetradecenoyl Coenzyme A + H2O -> 5Z-Tetradecenoic Acid + CoA + H+ | cytoplasm | - | Acot2 | -
Palmitoyl Coenzyme A Hydrolase | 5Z-Tetradecenoyl Coenzyme A + H2O -> 5Z-Tetradecenoic Acid + CoA + H+ | cytoplasm | - | Baat | -
Palmitoyl Coenzyme A Hydrolase | 5Z-Tetradecenoyl Coenzyme A + H2O -> 5Z-Tetradecenoic Acid + CoA + H+ | cytoplasm | - | Acot4 | -
Palmitoyl Coenzyme A Hydrolase | 5Z-Tetradecenoyl Coenzyme A + H2O -> 5Z-Tetradecenoic Acid + CoA + H+ | cytoplasm | - | Acot3 | -
Palmitoyl Coenzyme A Hydrolase | 5Z-Tetradecenoyl Coenzyme A + H2O -> 5Z-Tetradecenoic Acid + CoA + H+ | cytoplasm | - | Acot6 | -
Carnitine O-Palmitoyltransferase | 5Z-Tetradecenoyl Coenzyme A + L-Carnitine -> Tetradecenoylcarnitine(9) + CoA | cytoplasm | - | Cpt1c | -
Carnitine O-Palmitoyltransferase (reversible) | Tetradecenoylcarnitine(9) + CoA -> 5Z-Tetradecenoyl Coenzyme A + L-Carnitine | cytoplasm | - | Cpt1c | -
Carnitine O-Palmitoyltransferase | 5Z-Tetradecenoyl Coenzyme A + L-Carnitine -> Tetradecenoylcarnitine(9) + CoA | cytoplasm | - | Cpt1b | -
Carnitine O-Palmitoyltransferase (reversible) | Tetradecenoylcarnitine(9) + CoA -> 5Z-Tetradecenoyl Coenzyme A + L-Carnitine | cytoplasm | - | Cpt1b | -
Carnitine O-Palmitoyltransferase | 7Z-Hexadecenoyl Coenzyme A + L-Carnitine -> CoA + Trans-Hexadec-2-Enoyl Carnitine | cytoplasm | - | Cpt1a | -
C161 transport into the mitochondria | Trans-Hexadec-2-Enoyl Carnitine [cytoplasm] -> Trans-Hexadec-2-Enoyl Carnitine [mitochondrion] | several | - | Slc25a20 | -
C161 transport into the mitochondria (reversible) | Trans-Hexadec-2-Enoyl Carnitine [mitochondrion] -> Trans-Hexadec-2-Enoyl Carnitine [cytoplasm] | several | - | Slc25a20 | -
Carnitine O-Palmitoyltransferase (reversible) | CoA + Trans-Hexadec-2-Enoyl Carnitine -> 7Z-Hexadecenoyl Coenzyme A + L-Carnitine | cytoplasm | - | Cpt1a | -
Palmitoyl Coenzyme A Hydrolase | 7Z-Hexadecenoyl Coenzyme A + H2O -> 7Z-Hexadecenoic Acid + CoA + H+ | cytoplasm | - | Acot7 | -
Palmitoyl Coenzyme A Hydrolase | 7Z-Hexadecenoyl Coenzyme A + H2O -> 7Z-Hexadecenoic Acid + CoA + H+ | cytoplasm | - | Acot2 | -
Palmitoyl Coenzyme A Hydrolase | 7Z-Hexadecenoyl Coenzyme A + H2O -> 7Z-Hexadecenoic Acid + CoA + H+ | cytoplasm | - | Baat | -
Palmitoyl Coenzyme A Hydrolase | 7Z-Hexadecenoyl Coenzyme A + H2O -> 7Z-Hexadecenoic Acid + CoA + H+ | cytoplasm | - | Acot4 | -
Palmitoyl Coenzyme A Hydrolase | 7Z-Hexadecenoyl Coenzyme A + H2O -> 7Z-Hexadecenoic Acid + CoA + H+ | cytoplasm | - | Acot3 | -
Palmitoyl Coenzyme A Hydrolase | 7Z-Hexadecenoyl Coenzyme A + H2O -> 7Z-Hexadecenoic Acid + CoA + H+ | cytoplasm | - | Acot6 | -
Carnitine O-Palmitoyltransferase | 7Z-Hexadecenoyl Coenzyme A + L-Carnitine -> CoA + Trans-Hexadec-2-Enoyl Carnitine | cytoplasm | - | Cpt1c | -
Carnitine O-Palmitoyltransferase (reversible) | CoA + Trans-Hexadec-2-Enoyl Carnitine -> 7Z-Hexadecenoyl Coenzyme A + L-Carnitine | cytoplasm | - | Cpt1c | -
Carnitine O-Palmitoyltransferase | 7Z-Hexadecenoyl Coenzyme A + L-Carnitine -> CoA + Trans-Hexadec-2-Enoyl Carnitine | cytoplasm | - | Cpt1b | -
Carnitine O-Palmitoyltransferase (reversible) | CoA + Trans-Hexadec-2-Enoyl Carnitine -> 7Z-Hexadecenoyl Coenzyme A + L-Carnitine | cytoplasm | - | Cpt1b | -
Carnitine O-Palmitoyltransferase | 10Z-Heptadecenoyl Coenzyme A + L-Carnitine -> Heptadecenoylcarnitine(7) + CoA | cytoplasm | - | Cpt1a | -
Carnitine O-Palmitoyltransferase (reversible) | Heptadecenoylcarnitine(7) + CoA -> 10Z-Heptadecenoyl Coenzyme A + L-Carnitine | cytoplasm | - | Cpt1a | -
Palmitoyl Coenzyme A Hydrolase | 10Z-Heptadecenoyl Coenzyme A + H2O -> 10Z-Heptadecenoic Acid + CoA + H+ | cytoplasm | - | Acot7 | -
Palmitoyl Coenzyme A Hydrolase | 10Z-Heptadecenoyl Coenzyme A + H2O -> 10Z-Heptadecenoic Acid + CoA + H+ | cytoplasm | - | Acot2 | -
Palmitoyl Coenzyme A Hydrolase | 10Z-Heptadecenoyl Coenzyme A + H2O -> 10Z-Heptadecenoic Acid + CoA + H+ | cytoplasm | - | Baat | -
Palmitoyl Coenzyme A Hydrolase | 10Z-Heptadecenoyl Coenzyme A + H2O -> 10Z-Heptadecenoic Acid + CoA + H+ | cytoplasm | - | Acot4 | -
Palmitoyl Coenzyme A Hydrolase | 10Z-Heptadecenoyl Coenzyme A + H2O -> 10Z-Heptadecenoic Acid + CoA + H+ | cytoplasm | - | Acot3 | -
Palmitoyl Coenzyme A Hydrolase | 10Z-Heptadecenoyl Coenzyme A + H2O -> 10Z-Heptadecenoic Acid + CoA + H+ | cytoplasm | - | Acot6 | -
Carnitine O-Palmitoyltransferase | 10Z-Heptadecenoyl Coenzyme A + L-Carnitine -> Heptadecenoylcarnitine(7) + CoA | cytoplasm | - | Cpt1c | -
Carnitine O-Palmitoyltransferase (reversible) | Heptadecenoylcarnitine(7) + CoA -> 10Z-Heptadecenoyl Coenzyme A + L-Carnitine | cytoplasm | - | Cpt1c | -
Carnitine O-Palmitoyltransferase | 10Z-Heptadecenoyl Coenzyme A + L-Carnitine -> Heptadecenoylcarnitine(7) + CoA | cytoplasm | - | Cpt1b | -
Carnitine O-Palmitoyltransferase (reversible) | Heptadecenoylcarnitine(7) + CoA -> 10Z-Heptadecenoyl Coenzyme A + L-Carnitine | cytoplasm | - | Cpt1b | -
Carnitine O-Palmitoyltransferase | 9Z-Heptadecenoyl Coenzyme A + L-Carnitine -> Heptadecenoylcarnitine(8) + CoA | cytoplasm | - | Cpt1a | -
Carnitine O-Palmitoyltransferase (reversible) | Heptadecenoylcarnitine(8) + CoA -> 9Z-Heptadecenoyl Coenzyme A + L-Carnitine | cytoplasm | - | Cpt1a | -
Palmitoyl Coenzyme A Hydrolase | 9Z-Heptadecenoyl Coenzyme A + H2O -> 9Z-Heptadecenoic Acid + CoA + H+ | cytoplasm | - | Acot7 | -
Palmitoyl Coenzyme A Hydrolase | 9Z-Heptadecenoyl Coenzyme A + H2O -> 9Z-Heptadecenoic Acid + CoA + H+ | cytoplasm | - | Acot2 | -
Palmitoyl Coenzyme A Hydrolase | 9Z-Heptadecenoyl Coenzyme A + H2O -> 9Z-Heptadecenoic Acid + CoA + H+ | cytoplasm | - | Baat | -
Palmitoyl Coenzyme A Hydrolase | 9Z-Heptadecenoyl Coenzyme A + H2O -> 9Z-Heptadecenoic Acid + CoA + H+ | cytoplasm | - | Acot4 | -
Palmitoyl Coenzyme A Hydrolase | 9Z-Heptadecenoyl Coenzyme A + H2O -> 9Z-Heptadecenoic Acid + CoA + H+ | cytoplasm | - | Acot3 | -
Palmitoyl Coenzyme A Hydrolase | 9Z-Heptadecenoyl Coenzyme A + H2O -> 9Z-Heptadecenoic Acid + CoA + H+ | cytoplasm | - | Acot6 | -
Carnitine O-Palmitoyltransferase | 9Z-Heptadecenoyl Coenzyme A + L-Carnitine -> Heptadecenoylcarnitine(8) + CoA | cytoplasm | - | Cpt1c | -
Carnitine O-Palmitoyltransferase (reversible) | Heptadecenoylcarnitine(8) + CoA -> 9Z-Heptadecenoyl Coenzyme A + L-Carnitine | cytoplasm | - | Cpt1c | -
Carnitine O-Palmitoyltransferase | 9Z-Heptadecenoyl Coenzyme A + L-Carnitine -> Heptadecenoylcarnitine(8) + CoA | cytoplasm | - | Cpt1b | -
Carnitine O-Palmitoyltransferase (reversible) | Heptadecenoylcarnitine(8) + CoA -> 9Z-Heptadecenoyl Coenzyme A + L-Carnitine | cytoplasm | - | Cpt1b | -
Carnitine O-Palmitoyltransferase | 13Z-Octadecenoyl Coenzyme A + L-Carnitine -> CoA + L-Oleoylcarnitine | cytoplasm | - | Cpt1a | -
C181 transport into the mitochondria | L-Oleoylcarnitine [cytoplasm] -> L-Oleoylcarnitine [mitochondrion] | several | - | Slc25a20 | -
C181 transport into the mitochondria (reversible) | L-Oleoylcarnitine [mitochondrion] -> L-Oleoylcarnitine [cytoplasm] | several | - | Slc25a20 | -
Carnitine O-Palmitoyltransferase (reversible) | CoA + L-Oleoylcarnitine -> 13Z-Octadecenoyl Coenzyme A + L-Carnitine | cytoplasm | - | Cpt1a | -
Palmitoyl Coenzyme A Hydrolase | 13Z-Octadecenoyl Coenzyme A + H2O -> 13Z-Octadecenoic Acid + CoA + H+ | cytoplasm | - | Acot7 | -
Palmitoyl Coenzyme A Hydrolase | 13Z-Octadecenoyl Coenzyme A + H2O -> 13Z-Octadecenoic Acid + CoA + H+ | cytoplasm | - | Acot2 | -
Palmitoyl Coenzyme A Hydrolase | 13Z-Octadecenoyl Coenzyme A + H2O -> 13Z-Octadecenoic Acid + CoA + H+ | cytoplasm | - | Baat | -
Palmitoyl Coenzyme A Hydrolase | 13Z-Octadecenoyl Coenzyme A + H2O -> 13Z-Octadecenoic Acid + CoA + H+ | cytoplasm | - | Acot4 | -
Palmitoyl Coenzyme A Hydrolase | 13Z-Octadecenoyl Coenzyme A + H2O -> 13Z-Octadecenoic Acid + CoA + H+ | cytoplasm | - | Acot3 | -
Palmitoyl Coenzyme A Hydrolase | 13Z-Octadecenoyl Coenzyme A + H2O -> 13Z-Octadecenoic Acid + CoA + H+ | cytoplasm | - | Acot6 | -
Carnitine O-Palmitoyltransferase | 13Z-Octadecenoyl Coenzyme A + L-Carnitine -> CoA + L-Oleoylcarnitine | cytoplasm | - | Cpt1c | -
Carnitine O-Palmitoyltransferase (reversible) | CoA + L-Oleoylcarnitine -> 13Z-Octadecenoyl Coenzyme A + L-Carnitine | cytoplasm | - | Cpt1c | -
Carnitine O-Palmitoyltransferase | 13Z-Octadecenoyl Coenzyme A + L-Carnitine -> CoA + L-Oleoylcarnitine | cytoplasm | - | Cpt1b | -
Carnitine O-Palmitoyltransferase (reversible) | CoA + L-Oleoylcarnitine -> 13Z-Octadecenoyl Coenzyme A + L-Carnitine | cytoplasm | - | Cpt1b | -
Carnitine O-Palmitoyltransferase | 9E-Octadecenoic Acid + L-Carnitine -> CoA + Elaidic carnitine | cytoplasm | - | Cpt1a | -
Transport into the mitochondria (carnitine) | Elaidic carnitine [cytoplasm] -> Elaidic carnitine [mitochondrion] | several | - | Slc25a20 | -
Carnitine transferase | CoA + Elaidic carnitine -> L-Carnitine + (2E)-Octadecenoyl Coenzyme A | mitochondrion | - | Cpt2 | -
Carnitine transferase (reversible) | Docosa-7,10,13,16,19-All-Cis-Pentaenoyl Coenzyme A + L-Carnitine -> 7Z,10Z,13Z,16Z,19Z-Docosapentaenoylcarnitine + CoA | mitochondrion | - | Cpt2 | -
Carnitine transferase | 7Z,10Z,13Z,16Z,19Z-Docosapentaenoylcarnitine + CoA -> Docosa-7,10,13,16,19-All-Cis-Pentaenoyl Coenzyme A + L-Carnitine | mitochondrion | - | Cpt2 | -
Enoyl Coenzyme A Hydratase | Docosa-7,10,13,16,19-All-Cis-Pentaenoyl Coenzyme A + 10 CoA + 5 FAD + 10 H2O + 10 NAD+ -> 11 Acetyl Coenzyme A + 5 FADH2 + 10 H+ + 10 NADH | mitochondrion | - | Acaa1b | -
Enoyl Coenzyme A Hydratase | Docosa-7,10,13,16,19-All-Cis-Pentaenoyl Coenzyme A + 10 CoA + 5 FAD + 10 H2O + 10 NAD+ -> 11 Acetyl Coenzyme A + 5 FADH2 + 10 H+ + 10 NADH | mitochondrion | - | Acaa2 | -
Enoyl Coenzyme A Hydratase | Docosa-7,10,13,16,19-All-Cis-Pentaenoyl Coenzyme A + 10 CoA + 5 FAD + 10 H2O + 10 NAD+ -> 11 Acetyl Coenzyme A + 5 FADH2 + 10 H+ + 10 NADH | mitochondrion | - | Acad9 | -
Enoyl Coenzyme A Hydratase | Docosa-7,10,13,16,19-All-Cis-Pentaenoyl Coenzyme A + 10 CoA + 5 FAD + 10 H2O + 10 NAD+ -> 11 Acetyl Coenzyme A + 5 FADH2 + 10 H+ + 10 NADH | mitochondrion | - | Hsd17b10 | -
Enoyl Coenzyme A Hydratase | Docosa-7,10,13,16,19-All-Cis-Pentaenoyl Coenzyme A + 10 CoA + 5 FAD + 10 H2O + 10 NAD+ -> 11 Acetyl Coenzyme A + 5 FADH2 + 10 H+ + 10 NADH | mitochondrion | - | Acadvl | -
Enoyl Coenzyme A Hydratase | Docosa-7,10,13,16,19-All-Cis-Pentaenoyl Coenzyme A + 10 CoA + 5 FAD + 10 H2O + 10 NAD+ -> 11 Acetyl Coenzyme A + 5 FADH2 + 10 H+ + 10 NADH | mitochondrion | - | Hadha | -
Enoyl Coenzyme A Hydratase | Docosa-7,10,13,16,19-All-Cis-Pentaenoyl Coenzyme A + 10 CoA + 5 FAD + 10 H2O + 10 NAD+ -> 11 Acetyl Coenzyme A + 5 FADH2 + 10 H+ + 10 NADH | mitochondrion | - | Acadl | -
Enoyl Coenzyme A Hydratase | Docosa-7,10,13,16,19-All-Cis-Pentaenoyl Coenzyme A + 10 CoA + 5 FAD + 10 H2O + 10 NAD+ -> 11 Acetyl Coenzyme A + 5 FADH2 + 10 H+ + 10 NADH | mitochondrion | - | Acadm | -
Enoyl Coenzyme A Hydratase | Docosa-7,10,13,16,19-All-Cis-Pentaenoyl Coenzyme A + 10 CoA + 5 FAD + 10 H2O + 10 NAD+ -> 11 Acetyl Coenzyme A + 5 FADH2 + 10 H+ + 10 NADH | mitochondrion | - | Echs1 | -
Enoyl Coenzyme A Hydratase | Docosa-7,10,13,16,19-All-Cis-Pentaenoyl Coenzyme A + 10 CoA + 5 FAD + 10 H2O + 10 NAD+ -> 11 Acetyl Coenzyme A + 5 FADH2 + 10 H+ + 10 NADH | mitochondrion | - | Hadhb | -
Enoyl Coenzyme A Hydratase | Docosa-7,10,13,16,19-All-Cis-Pentaenoyl Coenzyme A + 10 CoA + 5 FAD + 10 H2O + 10 NAD+ -> 11 Acetyl Coenzyme A + 5 FADH2 + 10 H+ + 10 NADH | mitochondrion | - | Hadh | -
Carnitine transferase (reversible) | L-Carnitine + (4Z,7Z,10Z,13Z,16Z)-Docosapentaenoyl Coenzyme A -> CoA + 4Z,7Z,10Z,13Z,16Z-Docosapentaenoylcarnitine | mitochondrion | - | Cpt2 | -
Carnitine transferase | CoA + 4Z,7Z,10Z,13Z,16Z-Docosapentaenoylcarnitine -> L-Carnitine + (4Z,7Z,10Z,13Z,16Z)-Docosapentaenoyl Coenzyme A | mitochondrion | - | Cpt2 | -
Carnitine transferase (reversible) | L-Carnitine + Dihomo-Gamma-Linolenyl Coenzyme A -> CoA + 8Z,11Z,14Z-Eicosatrienoylcarnitine | mitochondrion | - | Cpt2 | -
Carnitine transferase | CoA + 8Z,11Z,14Z-Eicosatrienoylcarnitine -> L-Carnitine + Dihomo-Gamma-Linolenyl Coenzyme A | mitochondrion | - | Cpt2 | -
2,6 dimethylheptanoly CoA carnitine transferase (reversible) | L-Carnitine + 2,6 Dimethylheptanoyl Coenzyme A -> CoA + 2,6 Dimethylheptanoyl Carnitine | mitochondrion | - | - | -
2,6 dimethylheptanoly CoA carnitine transferase | CoA + 2,6 Dimethylheptanoyl Carnitine -> L-Carnitine + 2,6 Dimethylheptanoyl Coenzyme A | mitochondrion | - | - | -
Carnitine transferase (reversible) | L-Carnitine + (8Z,11Z,14Z,17Z)-Eicosatetraenoyl Coenzyme A -> CoA + 8Z,11Z,14Z,17Z-Eicosatetraenoylcarnitine | mitochondrion | - | Cpt2 | -
Carnitine transferase | CoA + 8Z,11Z,14Z,17Z-Eicosatetraenoylcarnitine -> L-Carnitine + (8Z,11Z,14Z,17Z)-Eicosatetraenoyl Coenzyme A | mitochondrion | - | Cpt2 | -
Carnitine transferase (reversible) | L-Carnitine + (2E)-Octadecenoyl Coenzyme A -> CoA + Elaidic carnitine | mitochondrion | - | Cpt2 | -
Transport into the mitochondria (carnitine) (reversible) | Elaidic carnitine [mitochondrion] -> Elaidic carnitine [cytoplasm] | several | - | Slc25a20 | -
Carnitine O-Palmitoyltransferase (reversible) | CoA + Elaidic carnitine -> 9E-Octadecenoic Acid + L-Carnitine | cytoplasm | - | Cpt1a | -
Palmitoyl Coenzyme A Hydrolase | 9E-Octadecenoic Acid + H2O -> CoA + (9E)-Octadecenoic Acid + H+ | cytoplasm | - | Acot7 | -
Fatty-acid--CoA ligase | ATP + CoA + (9E)-Octadecenoic Acid -> AMP + (2E)-Octadecenoyl Coenzyme A + Diphosphate | cytoplasm | - | Acsl1 | -
Palmitoyl Coenzyme A Hydrolase | 9E-Octadecenoic Acid + H2O -> CoA + (9E)-Octadecenoic Acid + H+ | cytoplasm | - | Acot2 | -
Palmitoyl Coenzyme A Hydrolase | 9E-Octadecenoic Acid + H2O -> CoA + (9E)-Octadecenoic Acid + H+ | cytoplasm | - | Baat | -
Palmitoyl Coenzyme A Hydrolase | 9E-Octadecenoic Acid + H2O -> CoA + (9E)-Octadecenoic Acid + H+ | cytoplasm | - | Acot4 | -
Palmitoyl Coenzyme A Hydrolase | 9E-Octadecenoic Acid + H2O -> CoA + (9E)-Octadecenoic Acid + H+ | cytoplasm | - | Acot3 | -
Palmitoyl Coenzyme A Hydrolase | 9E-Octadecenoic Acid + H2O -> CoA + (9E)-Octadecenoic Acid + H+ | cytoplasm | - | Acot6 | -
Carnitine O-Palmitoyltransferase | 9E-Octadecenoic Acid + L-Carnitine -> CoA + Elaidic carnitine | cytoplasm | - | Cpt1c | -
Carnitine O-Palmitoyltransferase (reversible) | CoA + Elaidic carnitine -> 9E-Octadecenoic Acid + L-Carnitine | cytoplasm | - | Cpt1c | -
Carnitine O-Palmitoyltransferase | 9E-Octadecenoic Acid + L-Carnitine -> CoA + Elaidic carnitine | cytoplasm | - | Cpt1b | -
Carnitine O-Palmitoyltransferase (reversible) | CoA + Elaidic carnitine -> 9E-Octadecenoic Acid + L-Carnitine | cytoplasm | - | Cpt1b | -
Carnitine O-Palmitoyltransferase | 7Z-Octadecenoyl Coenzyme A + L-Carnitine -> Octadecenoylcarnitine(11) + CoA | cytoplasm | - | Cpt1a | -
Carnitine O-Palmitoyltransferase (reversible) | Octadecenoylcarnitine(11) + CoA -> 7Z-Octadecenoyl Coenzyme A + L-Carnitine | cytoplasm | - | Cpt1a | -
Palmitoyl Coenzyme A Hydrolase | 7Z-Octadecenoyl Coenzyme A + H2O -> 7Z-Octadecenoic Acid + CoA + H+ | cytoplasm | - | Acot7 | -
Palmitoyl Coenzyme A Hydrolase | 7Z-Octadecenoyl Coenzyme A + H2O -> 7Z-Octadecenoic Acid + CoA + H+ | cytoplasm | - | Acot2 | -
Palmitoyl Coenzyme A Hydrolase | 7Z-Octadecenoyl Coenzyme A + H2O -> 7Z-Octadecenoic Acid + CoA + H+ | cytoplasm | - | Baat | -
Palmitoyl Coenzyme A Hydrolase | 7Z-Octadecenoyl Coenzyme A + H2O -> 7Z-Octadecenoic Acid + CoA + H+ | cytoplasm | - | Acot4 | -
Palmitoyl Coenzyme A Hydrolase | 7Z-Octadecenoyl Coenzyme A + H2O -> 7Z-Octadecenoic Acid + CoA + H+ | cytoplasm | - | Acot3 | -
Palmitoyl Coenzyme A Hydrolase | 7Z-Octadecenoyl Coenzyme A + H2O -> 7Z-Octadecenoic Acid + CoA + H+ | cytoplasm | - | Acot6 | -
Carnitine O-Palmitoyltransferase | 7Z-Octadecenoyl Coenzyme A + L-Carnitine -> Octadecenoylcarnitine(11) + CoA | cytoplasm | - | Cpt1c | -
Carnitine O-Palmitoyltransferase (reversible) | Octadecenoylcarnitine(11) + CoA -> 7Z-Octadecenoyl Coenzyme A + L-Carnitine | cytoplasm | - | Cpt1c | -
Carnitine O-Palmitoyltransferase | 7Z-Octadecenoyl Coenzyme A + L-Carnitine -> Octadecenoylcarnitine(11) + CoA | cytoplasm | - | Cpt1b | -
Carnitine O-Palmitoyltransferase (reversible) | Octadecenoylcarnitine(11) + CoA -> 7Z-Octadecenoyl Coenzyme A + L-Carnitine | cytoplasm | - | Cpt1b | -
Carnitine O-Palmitoyltransferase (reversible) | Nonadecanoyl Coenzyme A + L-Carnitine -> Nonadecanoylcarnitine + CoA | cytoplasm | - | Cpt1a | -
Carnitine O-Palmitoyltransferase | Nonadecanoylcarnitine + CoA -> Nonadecanoyl Coenzyme A + L-Carnitine | cytoplasm | - | Cpt1a | -
Palmitoyl Coenzyme A Hydrolase | Nonadecanoyl Coenzyme A + H2O -> Nonadecanoic Acid + CoA + H+ | cytoplasm | - | Acot7 | -
Palmitoyl Coenzyme A Hydrolase | Nonadecanoyl Coenzyme A + H2O -> Nonadecanoic Acid + CoA + H+ | cytoplasm | - | Acot2 | -
Palmitoyl Coenzyme A Hydrolase | Nonadecanoyl Coenzyme A + H2O -> Nonadecanoic Acid + CoA + H+ | cytoplasm | - | Baat | -
Palmitoyl Coenzyme A Hydrolase | Nonadecanoyl Coenzyme A + H2O -> Nonadecanoic Acid + CoA + H+ | cytoplasm | - | Acot4 | -
Palmitoyl Coenzyme A Hydrolase | Nonadecanoyl Coenzyme A + H2O -> Nonadecanoic Acid + CoA + H+ | cytoplasm | - | Acot3 | -
Palmitoyl Coenzyme A Hydrolase | Nonadecanoyl Coenzyme A + H2O -> Nonadecanoic Acid + CoA + H+ | cytoplasm | - | Acot6 | -
Carnitine O-Palmitoyltransferase (reversible) | Nonadecanoyl Coenzyme A + L-Carnitine -> Nonadecanoylcarnitine + CoA | cytoplasm | - | Cpt1c | -
Carnitine O-Palmitoyltransferase | Nonadecanoylcarnitine + CoA -> Nonadecanoyl Coenzyme A + L-Carnitine | cytoplasm | - | Cpt1c | -
Carnitine O-Palmitoyltransferase (reversible) | Nonadecanoyl Coenzyme A + L-Carnitine -> Nonadecanoylcarnitine + CoA | cytoplasm | - | Cpt1b | -
Carnitine O-Palmitoyltransferase | Nonadecanoylcarnitine + CoA -> Nonadecanoyl Coenzyme A + L-Carnitine | cytoplasm | - | Cpt1b | -
Carnitine O-Palmitoyltransferase | 13Z-Eicosenoyl Coenzyme A + L-Carnitine -> Eicosenoylcarnitine(7) + CoA | cytoplasm | - | Cpt1a | -
Carnitine O-Palmitoyltransferase (reversible) | Eicosenoylcarnitine(7) + CoA -> 13Z-Eicosenoyl Coenzyme A + L-Carnitine | cytoplasm | - | Cpt1a | -
Palmitoyl Coenzyme A Hydrolase | 13Z-Eicosenoyl Coenzyme A + H2O -> 13Z-Eicosenoic Acid + CoA + H+ | cytoplasm | - | Acot7 | -
Palmitoyl Coenzyme A Hydrolase | 13Z-Eicosenoyl Coenzyme A + H2O -> 13Z-Eicosenoic Acid + CoA + H+ | cytoplasm | - | Acot2 | -
Palmitoyl Coenzyme A Hydrolase | 13Z-Eicosenoyl Coenzyme A + H2O -> 13Z-Eicosenoic Acid + CoA + H+ | cytoplasm | - | Baat | -
Palmitoyl Coenzyme A Hydrolase | 13Z-Eicosenoyl Coenzyme A + H2O -> 13Z-Eicosenoic Acid + CoA + H+ | cytoplasm | - | Acot4 | -
Palmitoyl Coenzyme A Hydrolase | 13Z-Eicosenoyl Coenzyme A + H2O -> 13Z-Eicosenoic Acid + CoA + H+ | cytoplasm | - | Acot3 | -
Palmitoyl Coenzyme A Hydrolase | 13Z-Eicosenoyl Coenzyme A + H2O -> 13Z-Eicosenoic Acid + CoA + H+ | cytoplasm | - | Acot6 | -
Carnitine O-Palmitoyltransferase | 13Z-Eicosenoyl Coenzyme A + L-Carnitine -> Eicosenoylcarnitine(7) + CoA | cytoplasm | - | Cpt1c | -
Carnitine O-Palmitoyltransferase (reversible) | Eicosenoylcarnitine(7) + CoA -> 13Z-Eicosenoyl Coenzyme A + L-Carnitine | cytoplasm | - | Cpt1c | -
Carnitine O-Palmitoyltransferase | 13Z-Eicosenoyl Coenzyme A + L-Carnitine -> Eicosenoylcarnitine(7) + CoA | cytoplasm | - | Cpt1b | -
Carnitine O-Palmitoyltransferase (reversible) | Eicosenoylcarnitine(7) + CoA -> 13Z-Eicosenoyl Coenzyme A + L-Carnitine | cytoplasm | - | Cpt1b | -
Carnitine O-Palmitoyltransferase | 11Z-Eicosenoyl Coenzyme A + L-Carnitine -> Eicosenoylcarnitine(9) + CoA | cytoplasm | - | Cpt1a | -
Carnitine O-Palmitoyltransferase (reversible) | Eicosenoylcarnitine(9) + CoA -> 11Z-Eicosenoyl Coenzyme A + L-Carnitine | cytoplasm | - | Cpt1a | -
Carnitine O-Palmitoyltransferase | 11Z-Eicosenoyl Coenzyme A + L-Carnitine -> Eicosenoylcarnitine(9) + CoA | cytoplasm | - | Cpt1c | -
Carnitine O-Palmitoyltransferase (reversible) | Eicosenoylcarnitine(9) + CoA -> 11Z-Eicosenoyl Coenzyme A + L-Carnitine | cytoplasm | - | Cpt1c | -
Carnitine O-Palmitoyltransferase | 11Z-Eicosenoyl Coenzyme A + L-Carnitine -> Eicosenoylcarnitine(9) + CoA | cytoplasm | - | Cpt1b | -
Carnitine O-Palmitoyltransferase (reversible) | Eicosenoylcarnitine(9) + CoA -> 11Z-Eicosenoyl Coenzyme A + L-Carnitine | cytoplasm | - | Cpt1b | -
Carnitine O-Palmitoyltransferase | 9Z-Eicosenoyl Coenzyme A + L-Carnitine -> Eicosenoylcarnitine(11) + CoA | cytoplasm | - | Cpt1a | -
Carnitine O-Palmitoyltransferase (reversible) | Eicosenoylcarnitine(11) + CoA -> 9Z-Eicosenoyl Coenzyme A + L-Carnitine | cytoplasm | - | Cpt1a | -
Palmitoyl Coenzyme A Hydrolase | 9Z-Eicosenoyl Coenzyme A + H2O -> 9Z-Eicosenoic Acid + CoA + H+ | cytoplasm | - | Acot7 | -
Palmitoyl Coenzyme A Hydrolase | 9Z-Eicosenoyl Coenzyme A + H2O -> 9Z-Eicosenoic Acid + CoA + H+ | cytoplasm | - | Acot2 | -
Palmitoyl Coenzyme A Hydrolase | 9Z-Eicosenoyl Coenzyme A + H2O -> 9Z-Eicosenoic Acid + CoA + H+ | cytoplasm | - | Baat | -
Palmitoyl Coenzyme A Hydrolase | 9Z-Eicosenoyl Coenzyme A + H2O -> 9Z-Eicosenoic Acid + CoA + H+ | cytoplasm | - | Acot4 | -
Palmitoyl Coenzyme A Hydrolase | 9Z-Eicosenoyl Coenzyme A + H2O -> 9Z-Eicosenoic Acid + CoA + H+ | cytoplasm | - | Acot3 | -
Palmitoyl Coenzyme A Hydrolase | 9Z-Eicosenoyl Coenzyme A + H2O -> 9Z-Eicosenoic Acid + CoA + H+ | cytoplasm | - | Acot6 | -
Carnitine O-Palmitoyltransferase | 9Z-Eicosenoyl Coenzyme A + L-Carnitine -> Eicosenoylcarnitine(11) + CoA | cytoplasm | - | Cpt1c | -
Carnitine O-Palmitoyltransferase (reversible) | Eicosenoylcarnitine(11) + CoA -> 9Z-Eicosenoyl Coenzyme A + L-Carnitine | cytoplasm | - | Cpt1c | -
Carnitine O-Palmitoyltransferase | 9Z-Eicosenoyl Coenzyme A + L-Carnitine -> Eicosenoylcarnitine(11) + CoA | cytoplasm | - | Cpt1b | -
Carnitine O-Palmitoyltransferase (reversible) | Eicosenoylcarnitine(11) + CoA -> 9Z-Eicosenoyl Coenzyme A + L-Carnitine | cytoplasm | - | Cpt1b | -
Carnitine O-Palmitoyltransferase | 8Z,11Z-Eicosadienoyl Coenzyme A + L-Carnitine -> 8Z,11Z-Eicosadienoylcarnitine + CoA | cytoplasm | - | Cpt1a | -
Carnitine O-Palmitoyltransferase (reversible) | 8Z,11Z-Eicosadienoylcarnitine + CoA -> 8Z,11Z-Eicosadienoyl Coenzyme A + L-Carnitine | cytoplasm | - | Cpt1a | -
Palmitoyl Coenzyme A Hydrolase | 8Z,11Z-Eicosadienoyl Coenzyme A + H2O -> 8Z,11Z-Eicosadienoic Acid + CoA + H+ | cytoplasm | - | Acot7 | -
Palmitoyl Coenzyme A Hydrolase | 8Z,11Z-Eicosadienoyl Coenzyme A + H2O -> 8Z,11Z-Eicosadienoic Acid + CoA + H+ | cytoplasm | - | Acot2 | -
Palmitoyl Coenzyme A Hydrolase | 8Z,11Z-Eicosadienoyl Coenzyme A + H2O -> 8Z,11Z-Eicosadienoic Acid + CoA + H+ | cytoplasm | - | Baat | -
Palmitoyl Coenzyme A Hydrolase | 8Z,11Z-Eicosadienoyl Coenzyme A + H2O -> 8Z,11Z-Eicosadienoic Acid + CoA + H+ | cytoplasm | - | Acot4 | -
Palmitoyl Coenzyme A Hydrolase | 8Z,11Z-Eicosadienoyl Coenzyme A + H2O -> 8Z,11Z-Eicosadienoic Acid + CoA + H+ | cytoplasm | - | Acot3 | -
Palmitoyl Coenzyme A Hydrolase | 8Z,11Z-Eicosadienoyl Coenzyme A + H2O -> 8Z,11Z-Eicosadienoic Acid + CoA + H+ | cytoplasm | - | Acot6 | -
Carnitine O-Palmitoyltransferase | 8Z,11Z-Eicosadienoyl Coenzyme A + L-Carnitine -> 8Z,11Z-Eicosadienoylcarnitine + CoA | cytoplasm | - | Cpt1c | -
Carnitine O-Palmitoyltransferase (reversible) | 8Z,11Z-Eicosadienoylcarnitine + CoA -> 8Z,11Z-Eicosadienoyl Coenzyme A + L-Carnitine | cytoplasm | - | Cpt1c | -
Carnitine O-Palmitoyltransferase | 8Z,11Z-Eicosadienoyl Coenzyme A + L-Carnitine -> 8Z,11Z-Eicosadienoylcarnitine + CoA | cytoplasm | - | Cpt1b | -
Carnitine O-Palmitoyltransferase (reversible) | 8Z,11Z-Eicosadienoylcarnitine + CoA -> 8Z,11Z-Eicosadienoyl Coenzyme A + L-Carnitine | cytoplasm | - | Cpt1b | -
Carnitine O-Palmitoyltransferase | 5Z,8Z,11Z-Eicosatrienoyl Coenzyme A + L-Carnitine -> 5Z,8Z,11Z-Eicosatrienoylcarnitine + CoA | cytoplasm | - | Cpt1a | -
Carnitine O-Palmitoyltransferase (reversible) | 5Z,8Z,11Z-Eicosatrienoylcarnitine + CoA -> 5Z,8Z,11Z-Eicosatrienoyl Coenzyme A + L-Carnitine | cytoplasm | - | Cpt1a | -
Palmitoyl Coenzyme A Hydrolase | 5Z,8Z,11Z-Eicosatrienoyl Coenzyme A + H2O -> 5Z,8Z,11Z-Eicosatrienoic Acid + CoA | cytoplasm | - | Acot7 | -
Palmitoyl Coenzyme A Hydrolase | 5Z,8Z,11Z-Eicosatrienoyl Coenzyme A + H2O -> 5Z,8Z,11Z-Eicosatrienoic Acid + CoA | cytoplasm | - | Acot2 | -
Palmitoyl Coenzyme A Hydrolase | 5Z,8Z,11Z-Eicosatrienoyl Coenzyme A + H2O -> 5Z,8Z,11Z-Eicosatrienoic Acid + CoA | cytoplasm | - | Baat | -
Palmitoyl Coenzyme A Hydrolase | 5Z,8Z,11Z-Eicosatrienoyl Coenzyme A + H2O -> 5Z,8Z,11Z-Eicosatrienoic Acid + CoA | cytoplasm | - | Acot4 | -
Palmitoyl Coenzyme A Hydrolase | 5Z,8Z,11Z-Eicosatrienoyl Coenzyme A + H2O -> 5Z,8Z,11Z-Eicosatrienoic Acid + CoA | cytoplasm | - | Acot3 | -
Palmitoyl Coenzyme A Hydrolase | 5Z,8Z,11Z-Eicosatrienoyl Coenzyme A + H2O -> 5Z,8Z,11Z-Eicosatrienoic Acid + CoA | cytoplasm | - | Acot6 | -